One subsystem of AGORA2 Staphylococcus aureus M1521, a genome-scale metabolic model of Staphylococcus aureus M1521, version 2.01: 24 reactions and 12 genes.

- 4-hydroxybenzoate + all-trans-Octaprenyl diphosphate -> 3-Octaprenyl-4-hydroxybenzoate + Diphosphate in the cytosol. Hydroxybenzoate octaprenyltransferase (EC 2.5.1.39), no gene assigned. MetaNetX MNXR55621.
- 3-Octaprenyl-4-hydroxybenzoate + H+ -> 2-Octaprenylphenol + CO2 in the cytosol. Octaprenyl-hydroxybenzoate decarboxylase (EC 4.1.1.-), no gene assigned. MetaNetX MNXR3978.
- 2-Octaprenylphenol + 2 ATP + 3 H2O + NAD+ -> 2-Octaprenyl-6-hydroxyphenol + 2 ADP + 3 H+ + NADH + 2 phosphate in the cytosol. 2-Octaprenylphenol hydroxylase (anaerobic), no gene assigned. MetaNetX MNXR3981.
- 2-Octaprenyl-6-hydroxyphenol + S-Adenosyl-L-methionine -> 2-Octaprenyl-6-methoxyphenol + S-Adenosyl-L-homocysteine + H+ in the cytosol. 2-octaprenyl-6-hydroxyphenol methylase (EC 2.1.1.222, 2.1.1.64), no gene assigned. MetaNetX MNXR3953.
- 2-Octaprenyl-6-methoxyphenol + 2 ATP + 3 H2O + NAD+ -> 2-Octaprenyl-6-methoxy-1,4-benzoquinol + 2 ADP + 3 H+ + NADH + 2 phosphate in the cytosol. 2-octaprenyl-6-methoxyphenol hydroxylase (anaerobic) (EC 1.14.13.-), no gene assigned.
- 2-Octaprenyl-6-methoxy-1,4-benzoquinol + S-Adenosyl-L-methionine -> 2-Octaprenyl-3-methyl-6-methoxy- 1,4-benzoquinol + S-Adenosyl-L-homocysteine + H+ in the cytosol. 2-Octaprenyl-6-methoxy-benzoquinol methylase (EC 2.1.1.201), no gene assigned. MetaNetX MNXR69584.
- 2-Octaprenyl-3-methyl-6-methoxy- 1,4-benzoquinol + 2 ATP + 3 H2O + NAD+ -> 2-Octaprenyl-3-methyl-5-hydroxy-6-methoxy-1,4-benzoquinol + 2 ADP + 3 H+ + NADH + 2 phosphate in the cytosol. 2-Octaprenyl-3-methyl-6-methoxy-1,4-benzoquinol hydroxylase (anaerobic) (EC 1.14.13.-), no gene assigned. MetaNetX MNXR69587.
- 2-Octaprenyl-3-methyl-5-hydroxy-6-methoxy-1,4-benzoquinol + S-Adenosyl-L-methionine -> S-Adenosyl-L-homocysteine + H+ + Ubiquinol-8 in the cytosol. 3-Dimethylubiquinonol 3-methyltransferase (EC 2.1.1.64), no gene assigned. MetaNetX MNXR1632.
- S-Adenosyl-L-homocysteine + Menaquinol 7 + NADP+ -> 2-Demethylmenaquinone 7 + S-Adenosyl-L-methionine + NADPH in the cytosol. S-adenosylmethione,2-demthylmenaquinone methyltransferase (menaquinone 7), no gene assigned. MetaNetX MNXR93929.
- 2-Demethylmenaquinone 7 + CO2 + NADH + Diphosphate -> 1,4-Dihydroxy-2-naphthoate + all-trans-Heptaprenyl diphosphate + NAD+ in the cytosol. 1,4-dihydroxy-2-naphthoate polyprenyltransferase (EC 2.5.1.74), no gene assigned. MetaNetX MNXR79883.
- 1,4-Dihydroxy-2-naphthoate + all-trans-Octaprenyl diphosphate -> 2-Demethylmenaquinone 8 + CO2 + H+ + Diphosphate in the cytosol. 1,4-dihydroxy-2-naphthoate octaprenyltransferase, encoded by 1158499.3.534.peg.
- 2-Demethylmenaquinone 8 + S-Adenosyl-L-methionine <-> S-Adenosyl-L-homocysteine + H+ + Menaquinone 8 in the cytosol. S-adenosylmethione:2-demthylmenaquinone methyltransferase (menaquinone 8), encoded by 1158499.3.983.peg or 1158499.3.2532.peg. MetaNetX MNXR68360.
- 1,4-Dihydroxy-2-naphthoate + H+ + all-trans-Octaprenyl diphosphate -> 2-Demethylmenaquinol 8 + CO2 + Diphosphate in the cytosol. 1,4-dihydroxy-2-naphthoate octaprenyltransferase (EC 2.5.1.74), no gene assigned. MetaNetX MNXR55224.
- 2-Demethylmenaquinol 8 + S-Adenosyl-L-methionine -> S-Adenosyl-L-homocysteine + H+ + Menaquinol 8 in the cytosol. S-adenosylmethione:2-demthylmenaquinole methyltransferase (menaquinone 8) (EC 2.1.1.163), no gene assigned. MetaNetX MNXR710.
- 2-Oxoglutarate + H+ + Isochorismate <-> 2-Succinyl-6-hydroxy-2,4-cyclohexadiene-1-carboxylate + CO2 + Pyruvate in the cytosol. 2 succinyl 6 hydroxy 2 4 cyclohexadiene 1 carboxylate synthase (EC 4.2.99.20, 2.2.1.9), no gene assigned. MetaNetX MNXR27537.
- 2-Succinyl-6-hydroxy-2,4-cyclohexadiene-1-carboxylate -> H2O + o-Succinylbenzoate in the cytosol. O-succinylbenzoate-CoA synthase (EC 4.2.1.-), encoded by 1158499.3.1380.peg. MetaNetX MNXR4945.
- ATP + CoA + o-Succinylbenzoate -> AMP + Diphosphate + O-Succinylbenzoyl-CoA in the cytosol. o-succinylbenzoate-CoA ligase (EC 6.2.1.26), encoded by 1158499.3.1381.peg. MetaNetX MNXR4944.
- H+ + O-Succinylbenzoyl-CoA -> 1,4-Dihydroxy-2-naphthoyl-CoA + H2O in the cytosol. 1,4-dihydroxy-2-naphthoyl-CoA synthase, encoded by UEE_RS06770.
- 1,4-Dihydroxy-2-naphthoyl-CoA + H2O -> CoA + 1,4-Dihydroxy-2-naphthoate + H+ in the cytosol. 1,4-dihydroxy-2-naphthoyl-CoA hydrolase, encoded by 1158499.3.439.peg.
- O-Succinylbenzoyl-CoA -> CoA + 1,4-Dihydroxy-2-naphthoate in the cytosol. naphthoate synthase (EC 4.1.3.36), encoded by 1158499.3.538.peg. MetaNetX MNXR3857.
- 4-hydroxybenzoate + Pyruvate <-> chorismate in the cytosol. 4-hydroxybenzoate:pyruvate ligase, reversible, no gene assigned.
- chorismate <-> Isochorismate in the cytosol. isochorismate synthase (EC 5.4.99.6), encoded by 1158499.3.535.peg. MetaNetX MNXR3070.
- 2-Oxoglutarate + H+ + Isochorismate -> 2-Succinyl-5-enolpyruvyl-6-hydroxy-3-cyclohexene-1-carboxylate + CO2 in the cytosol. 2-succinyl-5-enolpyruvyl-6-hydroxy-3-cyclohexene-1-carboxylic-acid synthase (EC 2.2.1.9), encoded by 1158499.3.536.peg. MetaNetX MNXR57284.
- 2-Succinyl-5-enolpyruvyl-6-hydroxy-3-cyclohexene-1-carboxylate -> 2-Succinyl-6-hydroxy-2,4-cyclohexadiene-1-carboxylate + Pyruvate in the cytosol. 2-succinyl-6-hydroxy-2,4-cyclohexadiene-1-carboxylate synthase (EC 4.2.99.20), encoded by 1158499.3.537.peg or 1158499.3.844.peg. MetaNetX MNXR57288.

Subsystem: Ubiquinone and other terpenoid-quinone biosynthesis